Cell Envelope Biosynthesis, Lipid A Biosynthesis in Pseudomonas putida KT2440
Subsystem of m9-EX_glc_e:3.72-EX_fru_e:0.66Context_Model (extrevaro/e-merlin), a genome-scale metabolic model of Pseudomonas putida KT2440. It holds 15 reactions and 14 genes.
The model file names no subsystems; reactions are grouped by the subsystem or pathway that their identifiers have in BiGG, VMH, KEGG or MetaCyc, so a group may be only a fragment of its pathway.

- (R)-3-Hydroxydecanoyl-[acyl-carrier protein] + UDP-N-acetyl-D-glucosamine <=> Acyl carrier protein + UDP 3 O 3 hydroxydecanoyl N acetylglucosamine in the cytosol. UDP N acetylglucosamine acyltransferase  hydroxydecanoyl, encoded by PP_1603 and PP_1915.
- H2O + UDP 3 O 3 hydroxydecanoyl N acetylglucosamine => Acetate + UDP 3 O 3 hydroxydecanoyl D glucosamine in the cytosol. UDP 3 O acetylglucosamine deacetylase  hydroxydecanoil, encoded by PP_1343.
- (R)-3-Hydroxydodecanoyl-[acyl-carrier protein] + UDP 3 O 3 hydroxydecanoyl D glucosamine => Acyl carrier protein + H+ + UDP 2 3 3 hydroxydode decanoyl glucosamine in the cytosol. UDP 3 O  3 hydroxymyristoyl glucosamine acyltransferase, encoded by PP_1601.
- 2 3 3 hydroxydode decanoyl beta D glucosaminyl 1 phosphate + UDP 2 3 3 hydroxydode decanoyl glucosamine => H+ + Lipid A Disaccharide dode and decanoyl + UDP C9H11N2O12P2 in the cytosol. Lipid A disaccaride synthase, encoded by PP_1604.
- ATP C10H12N5O13P3 + Lipid A Disaccharide dode and decanoyl => ADP C10H12N5O10P2 + H+ + Lipid IV A pseudomonas 2 3 2 3 Bis beta hydroxydeca dodecayl D glucosaminyl 1 6 beta D glucosamine 1 4 bisphosphate in the cytosol. Tetraacyldisaccharide 4 kinase, encoded by PP_1900.
- Dodecanoyl-ACP (n-C12:0ACP) + Lipid IV A pseudomonas 2 3 2 3 Bis beta hydroxydeca dodecayl D glucosaminyl 1 6 beta D glucosamine 1 4 bisphosphate => Acyl carrier protein + Lipid IV A with laurate in the cytosol. Endotoxin Synthesis  lauroyl transferase kdo independent, encoded by PP_0063 or PP_1735.
- Dodecanoyl-ACP (n-C12:0ACP) + Lipid IV A with laurate => Acyl carrier protein + Lipid A without kdo in the cytosol. Endotoxin Synthesis  myristoyl transferase  2  kdo independent, encoded by PP_0063 or PP_1735.
- CMP-3-deoxy-D-manno-octulosonate + Lipid IV A pseudomonas 2 3 2 3 Bis beta hydroxydeca dodecayl D glucosaminyl 1 6 beta D glucosamine 1 4 bisphosphate => CMP C9H12N3O8P + H+ + KDO lipid IV A pseudomonas in the cytosol. 3 deoxy D manno octulosonic acid transferase, encoded by PP_4928.
- CMP-3-deoxy-D-manno-octulosonate + KDO lipid IV A pseudomonas => CMP C9H12N3O8P + H+ + KDO 2 lipid IV A pseudomonas in the cytosol. 3 deoxy D manno octulosonic acid transferase, encoded by PP_4928.
- Dodecanoyl-ACP (n-C12:0ACP) + KDO 2 lipid IV A pseudomonas => Acyl carrier protein + KDO 2 lipid IV A kt with laurate in the cytosol. Endotoxin Synthesis  lauroyl transferase, encoded by PP_0063 or PP_1735.
- Dodecanoyl-ACP (n-C12:0ACP) + KDO 2 lipid IV A kt with laurate => Acyl carrier protein + KDO 2 lipid A in the cytosol. Endotoxin Synthesis  myristoyl transferase, encoded by PP_0063 or PP_1735.
- 2 2-Oxoglutarate + KDO 2 lipid A + 2 O2 => 2 CO2 + KDO 2 lipid A hydroxilated + 2 Succinate in the cytosol. Kdo 2  hexa acyl lipid A hydroxylase, encoded by PP_2423 or PP_4570.
- ADP-L-glycero-D-manno-heptose + KDO 2 lipid A hydroxilated => ADP C10H12N5O10P2 + H+ + Heptosyl kdo2 lipidA from pseudomonas in the cytosol. Heptosyltransferase I  LPS core synthesis, encoded by PP_0342.
- ADP-L-glycero-D-manno-heptose + Heptosyl kdo2 lipidA from pseudomonas => ADP C10H12N5O10P2 + H+ + Heptosyl heptosyl kdo2 lipidA from pseudomonas in the cytosol. Heptosyltransferase II  LPS core synthesis, encoded by PP_0341.
- H2O + UDP 2 3 3 hydroxydode decanoyl glucosamine => 2 H+ + 2 3 3 hydroxydode decanoyl beta D glucosaminyl 1 phosphate + UMP C9H11N2O9P in the cytosol. UDP sugar hydrolase pseudomonas specific, encoded by PP_2902.